Tyrosine Biosynthesis (PW327435)

Organism: Bacteroides sp. 9_1_42FAA
Category: Metabolic
Propagated by homology from PW000806

Description:
Tyrosine is one of the amino acid used in protein synthesis. The tyrosine biosynthesis pathways is connected with the chorismate biosynthesis pathway. Chorismate biosynthesis produce the chorismate, which can further be converted to prephenate by T-protein. Combined with cofactor, NAD, prephenate has been further converted to 4-Hydroxyphenylpyruvic acid by T-protein with generated NADH and carbon dioxide. Tyrosine aminotransferase catalyzes 4-Hydroxyphenylpyruvic acid to tyrosine, and also converts glutamic acid to oxoglutaric acid. Tyrosine will be further catalyzed into various molecules such as 2-iminoacetate, p-Cresol, 5'Deoxyadenosine and L-Methionine; or it will be exported from cell via the lysine exporter.